One subsystem of C_acetobutylicum (DriesClose/Validation-PaRMMoSaHN), a genome-scale metabolic model of an organism or community that the file does not name: 6 reactions and 1 gene.

1. D-Glucono-1,5-lactone lactonohydrolase, EC 3.1.1.17
   H2O + Gluconolactone => H+ + GLCN  (cytosol)

2. ATP:D-Gluconate 6-phosphotransferase, EC 2.7.1.12
   ATP + GLCN => H+ + ADP + 6-Phospho-D-gluconate  (cytosol)
   Genes: BCPNCO_13290

3. L-Arabinono-1,5-lactone lactonohydrolase, EC 3.1.1.17
   H2O + L-Arabinono-1,5-lactone => H+ + L-Arabinonate  (cytosol)

4. L-Gulono-1,4-lactone lactonohydrolase, EC 3.1.1.17
   H2O + L-Gulonolactone <=> H+ + Gulonate  (cytosol)

5. epsilon-Caprolactone lactonohydrolase, EC 3.1.1.17
   H2O + 2-Oxepanone => H+ + 6-Hydroxyhexanoate  (cytosol)

6. L-Dehydroascorbate lactonohydrolase, EC 3.1.1.17
   H2O + Dehydroascorbate => 2,3-Dioxo-L-gulonate  (cytosol)

Subsystem: sorbitol biosynthesis II